Model Exported from COBRA Toolbox (emilpaulitz/PCM): sulfur assimilation
Organism: Arabidopsis thaliana
3 reactions and 8 genes.

- 2 Glutathione + Adenosine 5-phosphosulfate -> Adenosine 5-monophosphate + 2 H+, proton + Sulfite + Glutathione disulfide in the chloroplast. APS reductase (EC 1.8.4.9), encoded by LOC120072791 or LOC120083844.
- Adenosine 5-triphosphate + Sulfate + H+, proton -> Diphosphate, Pyrophosphate + Adenosine 5-phosphosulfate in the chloroplast. ATP sulfurylase (EC 2.7.7.4), encoded by LOC120083574 or LOC120087155 or LOC120092961 or lcl_NC_052349.1_prot_XP_038895326.1_748 or lcl_NC_052357.1_prot_XP_038899984.1_2099.
- 7 H+, proton + Sulfite + 6 Reduced ferredoxin -> 3 H2O, water + 6 Oxidized ferredoxin + Hydrosulfide in the chloroplast. SO3 reductase (EC 1.8.7.1), encoded by LOC120071307.